One subsystem of Pseudomonas putida KT2440 merged with RP_model_1_4 (brsynth/rptools), a genome-scale metabolic model of Pseudomonas putida KT2440: 13 reactions and 17 genes.

1. R59690FF8, EC 3.5.3.6
   H2O + L-arginine → NH4(+) + L-citrulline  (cytoplasm)
   Genes: ARCA_PSEPK

2. R1D273CBA, EC 2.7.2.2
   CO2 + NH4(+) + ATP ⇌ 2 H(+) + carbamoyl phosphate + ADP  (cytoplasm)
   Genes: Q88P54_PSEPK

3. R70ADAFAA, EC 2.1.3.3
   carbamoyl phosphate + L-ornithine ⇌ H(+) + L-citrulline + phosphate  (cytoplasm)
   Genes: OTCC_PSEPK or OTC_PSEPK

4. R65B6F499, EC 1.2.1.88, 1.5.1.12
   1-pyrroline-5-carboxylate + 2 H2O + NAD(+) → H(+) + NADH + L-glutamate  (cytoplasm)
   Genes: Q88D80_PSEPK

5. R99B31807, EC 4.1.1.19
   H(+) + L-arginine → CO2 + agmatine  (cytoplasm)
   Genes: SPEA_PSEPK

6. R4938DB0B, EC 3.5.3.11
   H2O + agmatine → urea + putrescine  (cytoplasm)
   Genes: Q88KU3_PSEPK

7. RA760988D, EC 4.1.1.17
   H(+) + L-ornithine → putrescine + CO2  (cytoplasm)
   Genes: Q88PI6_PSEPK

8. RDA15934D, EC 4.3.1.12
   L-ornithine → L-proline + NH4(+)  (cytoplasm)
   Genes: Q88EM3_PSEPK or Q88H32_PSEPK or Q88I12_PSEPK

9. RDD32633E, EC 2.3.1.109
   L-arginine + succinyl-CoA → H(+) + CoA + N(2)-(3-carboxylatopropionyl)-L-arginine(1-)  (cytoplasm)
   Genes: Q88EI2_PSEPK and Q88EI3_PSEPK

10. R1D836B93, EC 3.5.3.23
   2 H(+) + N(2)-(3-carboxylatopropionyl)-L-arginine(1-) + 2 H2O → N(2)-succinyl-L-ornithinate(1-) + CO2 + 2 NH4(+)  (cytoplasm)
   Genes: ASTB_PSEPK

11. RB84E9B93, EC 2.6.1.81
   N(2)-succinyl-L-ornithinate(1-) + 2-oxoglutarate → N-succinyl-L-glutamic 5-semialdehyde(2-) + L-glutamate  (cytoplasm)
   Genes: ARGD_PSEPK

12. REA71AEC6, EC 1.2.1.71
   N-succinyl-L-glutamic 5-semialdehyde(2-) + H2O + NAD(+) → 2 H(+) + NADH + N-(3-carboxylatopropanoyl)-L-glutamate(3-)  (cytoplasm)
   Genes: ASTD_PSEPK

13. R6DF305B9, EC 3.5.1.96
   N-(3-carboxylatopropanoyl)-L-glutamate(3-) + H2O → succinate + L-glutamate  (cytoplasm)
   Genes: ASTE_PSEPK

Genes: Q88P54_PSEPK, ASTB_PSEPK, Q88KU3_PSEPK, ARCA_PSEPK, Q88D80_PSEPK, ASTE_PSEPK, OTCC_PSEPK, OTC_PSEPK, SPEA_PSEPK, Q88PI6_PSEPK, ARGD_PSEPK, Q88EM3_PSEPK, Q88H32_PSEPK, Q88I12_PSEPK, Q88EI2_PSEPK, Q88EI3_PSEPK, ASTD_PSEPK

Subsystem: seed:Arginine and Ornithine Degradation/Putrescine to Aminobutanal